Pathway: Citrate cycle (TCA cycle) - Serratia sp. MYb239
KEGG pathway serm00020
Organism: Serratia sp. MYb239 (Prokaryotes > Bacteria > Enterobacteria > Serratia)
Genes are placed on KEGG's reference pathway by orthology. The organism may not use every step.
Class: Metabolism > Carbohydrate metabolism

The citrate cycle (TCA cycle, Krebs cycle) is an important aerobic pathway for the final steps of the oxidation of carbohydrates and fatty acids. The cycle starts with acetyl-CoA, the activated form of acetate, derived from glycolysis and pyruvate oxidation for carbohydrates and from beta oxidation of fatty acids. The two-carbon acetyl group in acetyl-CoA is transferred to the four-carbon compound of oxaloacetate to form the six-carbon compound of citrate. In a series of reactions two carbons in citrate are oxidized to CO2 and the reaction pathway supplies NADH for use in the oxidative phosphorylation and other metabolic processes. The pathway also supplies important precursor metabolites including 2-oxoglutarate. At the end of the cycle the remaining four-carbon part is transformed back to oxaloacetate. According to the genome sequence data, many organisms seem to lack genes for the full cycle, but contain genes for specific segments.

Citrate cycle (TCA cycle, Krebs cycle) (module M00009, complete in this genome):
(1) Acetyl-CoA + Oxaloacetate <=> Citrate. Citrate + CoA <=> Acetyl-CoA + H2O + Oxaloacetate (R00351, EC 2.3.3.1). Catalysed by citrate synthase: gltA (CLM71_05745).
(2) Citrate <=> Isocitrate. Citrate <=> cis-Aconitate + H2O (R01325, EC 4.2.1.3). Catalysed by aconitate hydratase: acnA (CLM71_12525); aconitate hydratase 2 / 2-methylisocitrate dehydratase: acnB (CLM71_19540). Then: Isocitrate <=> cis-Aconitate + H2O (R01900, EC 4.2.1.3). Catalysed by aconitate hydratase: acnA; aconitate hydratase 2 / 2-methylisocitrate dehydratase: acnB. Alternatively: Citrate <=> Isocitrate (R01324, EC 4.2.1.3). Catalysed by aconitate hydratase: acnA; aconitate hydratase 2 / 2-methylisocitrate dehydratase: acnB.
(3) Isocitrate => 2-Oxoglutarate. Isocitrate + NADP+ <=> Oxalosuccinate + NADPH + H+ (R01899, EC 1.1.1.42). Catalysed by isocitrate dehydrogenase: CLM71_09305. Then: Oxalosuccinate <=> 2-Oxoglutarate + CO2 (R00268, EC 1.1.1.42). Catalysed by isocitrate dehydrogenase: CLM71_09305. Alternatively: Isocitrate + NADP+ <=> 2-Oxoglutarate + CO2 + NADPH + H+ (R00267, EC 1.1.1.42). Catalysed by isocitrate dehydrogenase: CLM71_09305.
(4) 2-Oxoglutarate + Enzyme N6-(lipoyl)lysine => [Dihydrolipoyllysine-residue succinyltransferase] S-succinyldihydrolipoyllysine. 2-Oxoglutarate + Thiamin diphosphate <=> 3-Carboxy-1-hydroxypropyl-ThPP + CO2 (R00621, EC 1.2.4.2). Catalysed by 2-oxoglutarate dehydrogenase E1 component: sucA (CLM71_05770). Then: 3-Carboxy-1-hydroxypropyl-ThPP + Enzyme N6-(lipoyl)lysine <=> [Dihydrolipoyllysine-residue succinyltransferase] S-succinyldihydrolipoyllysine + Thiamin diphosphate (R03316, EC 1.2.4.2). Catalysed by 2-oxoglutarate dehydrogenase E1 component: sucA. Alternatively: 2-Oxoglutarate + Enzyme N6-(lipoyl)lysine <=> [Dihydrolipoyllysine-residue succinyltransferase] S-succinyldihydrolipoyllysine + CO2 (R01700, EC 1.2.4.2). Catalysed by 2-oxoglutarate dehydrogenase E1 component: sucA.
(5) [Dihydrolipoyllysine-residue succinyltransferase] S-succinyldihydrolipoyllysine <=> Succinyl-CoA + Enzyme N6-(dihydrolipoyl)lysine. Succinyl-CoA + Enzyme N6-(dihydrolipoyl)lysine <=> CoA + [Dihydrolipoyllysine-residue succinyltransferase] S-succinyldihydrolipoyllysine (R02570, EC 2.3.1.61). Catalysed by 2-oxoglutarate dehydrogenase E2 component (dihydrolipoamide succinyltransferase): CLM71_05775.
(6) Enzyme N6-(dihydrolipoyl)lysine <=> Enzyme N6-(lipoyl)lysine. Enzyme N6-(dihydrolipoyl)lysine + NAD+ <=> Enzyme N6-(lipoyl)lysine + NADH + H+ (R07618, EC 1.8.1.4). Catalysed by dihydrolipoyl dehydrogenase: lpdA (CLM71_19545).
(7) Succinyl-CoA <=> Succinate. ATP + Succinate + CoA <=> ADP + Orthophosphate + Succinyl-CoA (R00405, EC 6.2.1.5). Catalysed by succinyl-CoA synthetase alpha subunit: CLM71_05785; succinyl-CoA synthetase beta subunit: CLM71_05780.
(8) Succinate <=> Fumarate. Quinone + Succinate <=> Hydroquinone + Fumarate (R02164, EC 1.3.5.1). Catalysed by succinate dehydrogenase flavoprotein subunit: CLM71_05760; succinate dehydrogenase iron-sulfur subunit: sdhB (CLM71_05765); succinate dehydrogenase cytochrome b subunit: CLM71_05750; succinate dehydrogenase membrane anchor subunit: sdhD (CLM71_05755); succinate dehydrogenase flavoprotein subunit: CLM71_01645; succinate dehydrogenase iron-sulfur subunit: CLM71_01640; succinate dehydrogenase subunit C: CLM71_01635; succinate dehydrogenase subunit D: CLM71_01630.
(9) Fumarate <=> (S)-Malate. (S)-Malate <=> Fumarate + H2O (R01082, EC 4.2.1.2). Catalysed by fumarate hydratase, class I: CLM71_19605; fumarate hydratase, class II: fumC (CLM71_12310).
(10) (S)-Malate => Oxaloacetate. (S)-Malate + NAD+ <=> Oxaloacetate + NADH + H+ (R00342, EC 1.1.1.37). Catalysed by malate dehydrogenase: CLM71_01925. Alternatively: (S)-Malate + Quinone <=> Oxaloacetate + Hydroquinone (R00361, EC 1.1.5.4). Catalysed by malate dehydrogenase (quinone): CLM71_07045.

Pyruvate oxidation, pyruvate => acetyl-CoA (module M00307, complete in this genome):
(1) Pyruvate + Thiamin diphosphate => 2-(alpha-Hydroxyethyl)thiamine diphosphate. Pyruvate + Thiamin diphosphate <=> 2-(alpha-Hydroxyethyl)thiamine diphosphate + CO2 (R00014, EC 1.2.4.1). Catalysed by pyruvate dehydrogenase E1 component: aceE (CLM71_19555).
(2) 2-(alpha-Hydroxyethyl)thiamine diphosphate + Enzyme N6-(lipoyl)lysine <=> [Dihydrolipoyllysine-residue acetyltransferase] S-acetyldihydrolipoyllysine + Thiamin diphosphate (R03270, EC 1.2.4.1). Catalysed by pyruvate dehydrogenase E1 component: aceE.
(3) [Dihydrolipoyllysine-residue acetyltransferase] S-acetyldihydrolipoyllysine <=> Acetyl-CoA + Enzyme N6-(dihydrolipoyl)lysine. Acetyl-CoA + Enzyme N6-(dihydrolipoyl)lysine <=> CoA + [Dihydrolipoyllysine-residue acetyltransferase] S-acetyldihydrolipoyllysine (R02569, EC 2.3.1.12). Catalysed by pyruvate dehydrogenase E2 component (dihydrolipoyllysine-residue acetyltransferase): aceF (CLM71_19550).
  Alternative to steps 1-3: Pyruvate => Acetyl-CoA. Pyruvate + CoA + NAD+ <=> Acetyl-CoA + CO2 + NADH + H+ (R00209, EC 1.2.1.104). Catalysed by pyruvate dehydrogenase E1 component: aceE; dihydrolipoyl dehydrogenase: lpdA; pyruvate dehydrogenase E2 component (dihydrolipoyllysine-residue acetyltransferase): aceF. Alternatively: 2 Reduced ferredoxin + Acetyl-CoA + CO2 + 2 H+ <=> 2 Oxidized ferredoxin + Pyruvate + CoA (R01196, EC 1.2.7.1). Catalysed by pyruvate-ferredoxin/flavodoxin oxidoreductase: nifJ (CLM71_11130). Alternatively: Pyruvate + CoA + Oxidized flavodoxin <=> Acetyl-CoA + CO2 + Reduced flavodoxin (R10866, EC 1.2.8.1). Catalysed by pyruvate-ferredoxin/flavodoxin oxidoreductase: nifJ.
(4) Enzyme N6-(dihydrolipoyl)lysine <=> Enzyme N6-(lipoyl)lysine. Reaction R07618 (lpdA), as in step 6 of module M00009.

Further reactions:
  Oxaloacetate => Phosphoenolpyruvate. ATP + Oxaloacetate <=> ADP + Phosphoenolpyruvate + CO2 (R00341, EC 4.1.1.49). Catalysed by phosphoenolpyruvate carboxykinase (ATP): pckA (CLM71_22310), pckA (CLM71_09545).

Compounds on the reference map, across all species:
Pyruvate; Acetyl-CoA; 2-Oxoglutarate; Oxaloacetate; Succinate; Thiamin diphosphate; Phosphoenolpyruvate; Succinyl-CoA; Fumarate; (S)-Malate; Citrate; Isocitrate; cis-Aconitate; 2-(alpha-Hydroxyethyl)thiamine diphosphate; Oxalosuccinate; 3-Carboxy-1-hydroxypropyl-ThPP; Enzyme N6-(lipoyl)lysine; Enzyme N6-(dihydrolipoyl)lysine; [Dihydrolipoyllysine-residue succinyltransferase] S-succinyldihydrolipoyllysine; [Dihydrolipoyllysine-residue acetyltransferase] S-acetyldihydrolipoyllysine

Modules complete in this genome:
  Citrate cycle, first carbon oxidation, oxaloacetate => 2-oxoglutarate (M00010)
  Citrate cycle, second carbon oxidation, 2-oxoglutarate => oxaloacetate (M00011)
  Gluconeogenesis, oxaloacetate => fructose-6P (M00003)
  Citrate cycle (TCA cycle, Krebs cycle) (M00009)
  Pyruvate oxidation, pyruvate => acetyl-CoA (M00307)

Related pathways:
  Glycolysis / Gluconeogenesis; Ascorbate and aldarate metabolism; Fatty acid biosynthesis; Fatty acid degradation; Oxidative phosphorylation; Arginine biosynthesis; Alanine, aspartate and glutamate metabolism; Valine, leucine and isoleucine degradation; Tyrosine metabolism; D-Amino acid metabolism; Glyoxylate and dicarboxylate metabolism
